Exchange and demand reactions in Halomonas elongata
Subsystem of Halomonas_elongata_ModelV3 (EnuhBlaise/Halomonas-elongata-Genome-Scale-Model), a genome-scale metabolic model of Halomonas elongata. It holds 260 reactions.

Boundary reactions, extracellular space, both ways: D-Glucose; H2O; Chloride; Phosphate; L-Asparagine; Fe3+; Potassium; Benzoate; Calcium; Magnesium; Mn2+; Co2+; Zinc; Cu2+; O2; D-Fructose; Sulfate.

Boundary reactions, extracellular space, leaves the system: 1,4-alpha-D-glucan; H+; 2 Hydroxymethyl phenol; 2-Phosphoglycolate; 3,4-Dihydroxybenzoate; 3,4-Dihydroxy-trans-cinnamate; 3,4-Dihydroxyphenylacetaldehyde; L-Leucine; 3 Hydroxyphenylacetic acid; 3-Methylbutanoic acid; L-alanine-D-glutamate-meso-2,6-diaminoheptanedioate; 4-Hydroxybenzoate; L-Alanine; 4-Hydroxy-L-threonine; L-alanine-D-glutamate-meso-2,6-diaminoheptanedioate-D-alanine; 5-Methylthio-D-ribose; Dextrin; L-Arabinose; 4-Aminobutanoate; Acetoacetate; Acetaldehyde; N-Acetyl-D-glucosamine; Acetate; Choline; N-Acetyl-D-mannosamine; N-Acetylmuramate; O-Acetyl-L-serine; R Acetoin; Adenosine; Ammonium; Adenine; Agmatine; L-Malate; D-Alanyl-D-alanine; L-Cysteine; D-Alanine; L-Glutamine; Glycine; L-Serine; L-Threonine; L-Arginine; Allantoin; Cys-Gly; Maltose; Maltotriose; N-Acetyl-D-glucosamine(anhydrous)N-Acetylmuramic acid; D Arabinose; L-Lysine; Ornithine; L-Aspartate; L-Phenylalanine; Arsenite; Arsenate; L-Proline; Methanol; Butanol; Butyrate (n-C4:0); 1,5-Diaminopentane; Choline sulfate; N,N'-diacetylchitobiose; Citrate; Succinate; Formate; Cold adapted KDO(2)-lipid (A); Oxalate; CO2; Core oligosaccharide lipid A; L-Carnitine; Cyanate; L-Glutamate; Cytidine; Diacetyl; Deoxyadenosine; Decanoate (n-C10:0); Deoxycytidine; Dodecanoate (n-C12:0); 2-Dehydro-3-deoxy-D-gluconate; D-Lactate; Dimethyl sulfide; Dimethyl sulfoxide; Dopamine; Deoxyribose; D-Serine; Deoxyuridine; D-Galacturonate; Hexadecanoate (n-C16:0); Hexadecenoate (n-C16:1); Octadecanoate (n-C18:0); Octadecenoate (n-C18:1); Tetradecanoate (n-C14:0); Ethanolamine; Ethanol; H2; Formaldehyde; Fe2+; Fe(III)dicitrate; Ferric 2,3-dihydroxybenzoylserine; Fe(III)hydroxamate; Fe(III)hydoxamate, unloaded; Ferrichrome; Ferrichrome minus Fe(III); Enterochelin; Fe-enterobactin; Ferroxamine; Ferroxamine minus Fe(3); Ferulate; Formamide; Folate; D-Fructuronate; L-Fucose; Fumarate; Sn-Glycero-3-phosphocholine; Sn-Glycero-3-phosphoethanolamine; Glycerophosphoglycerol; Sn-Glycero-3-phospho-1-inositol; Glycerophosphoserine; D-Galactose; Beta D-Galactose; D-Galactonate; D Galactarate; D-Galactarate; Galactitol; D-Glucosamine; Reduced glutathione; D-Gluconate; D-Glucarate; D-Glucuronate 1-phosphate; D-Glucuronate; Glycerol 3-phosphate; Glycine betaine; Glycerol 2-phosphate; Glycolate; Glycerol; Oxidized glutathione; Hydrogen peroxide; Guanine; Hydrogen sulfide; Protoheme; Hexanesulfonate; L-Histidine; L-Homoserine; 4-Hydroxyphenylacetate; Hypoxanthine; Hexanoate (n-C6:0); Taurine; L-Isoleucine; Indole; Myo-Inositol; KDO(2)-lipid IV(A); Alpha L Arabinan.

Boundary reactions, extracellular space, leaves the system: Lactose; L-alanine-D-glutamate; L-alanine-L-glutamate; KDO(2)-lipid (A); L-Lactate; D-Malate; Maltoheptaose; Maltohexaose; Maltopentaose; Maltotetraose; D-Mannose 1-phosphate; D-Mannose; Two linked disacharide pentapeptide murein units (uncrosslinked, middle of chain); Two disacharide linked murein units, pentapeptide crosslinked tetrapeptide (A2pm->D-ala) (middle of chain); Three disacharide linked murein units (pentapeptide crosslinked tetrapeptide (A2pm->D-ala) tetrapeptide corsslinked tetrapeptide (A2pm->D-ala)) (middle of chain); Two disacharide linked murein units, tetrapeptide corsslinked tetrapeptide (A2pm->D-ala) (middle of chain); Three disacharide linked murein units (tetrapeptide crosslinked tetrapeptide (A2pm->D-ala) & tetrapeptide corsslinked tetrapeptide (A2pm->D-ala)) (middle of chain); Two linked disacharide pentapeptide and tetrapeptide murein units (uncrosslinked, middle of chain); Two linked disacharide tetrapeptide murein units (uncrosslinked, middle of chain); Two linked disacharide tetrapeptide and tripeptide murein units (uncrosslinked, middle of chain); Two linked disacharide pentapeptide and tripeptide murein units (uncrosslinked, middle of chain); Melibiose; L-Methionine; D-Mannitol; Molybdate; Undecaprenyl diphosphate; Nitrous oxide; Nicotinate; NMN; Nitrite; UMP; Nitrate; Nitric oxide; Uridine; Oxaloacetate; Octanoate (n-C8:0); Orotate; Phenylacetaldehyde; Phenylacetic acid; Phthiocerol dimycocerosate A (Mtb); (R)-Pantothenate; Propionate (n-C3:0); L-Prolinylglycine; Putrescine; Pyridoxamine; Pyridoxine; Pyruvate; Quinate; Urate; L-Tryptophan; L-Tyrosine; L-Valine; Raffinose; Ribitol; Spermidine; Urea; D-Ribose; Salmochelin-S4-Fe-III; Salmochelin-S4; Salicin; D-Sorbitol; Sulfite; Sulfur; Sucrose; Trans 4 Hydroxycinnamate; D-tartrate; L-tartrate; Tetrathionate; Thiamin; Thymidine; Trimethylamine; Trimethylamine N-oxide; Toluene; Trehalose; Thiosulfate; Tetradecenoate (n-C14:1); Undecaprenyl phosphate; UDP-D-glucuronate; Uracil; Xanthine; Xanthosine; D-Xylose; L Ectoine.

Boundary reactions, cytosol, leaves the system: 2-Octaprenyl-6-hydroxyphenol; P-Cresol; 4-Hydroxy-benzyl alcohol; 5'-deoxyribose; Bis-molybdopterin guanine dinucleotide; Heme O; Lipoate (protein bound); (2R,4S)-2-methyl-2,3,3,4-tetrahydroxytetrahydrofuran; Siroheme; Poly-beta-hydroxybutyrate.